One subsystem of AGORA2 Capnocytophaga sp oral taxon 336 str F0502, a genome-scale metabolic model of Capnocytophaga sp oral taxon 336 str F0502, version 2.01: 8 reactions and 3 genes.

- O2 [periplasm] + R788 (Fostamatinib) [periplasm] => CO2 [periplasm] + H+ [cytosol] + phosphate [cytosol] + R406 [periplasm]. Glycerone Phosphate Phosphohydrolase (Fostamatinib), periplasmatic, no gene assigned.
- Chloramphenicol + H+ + NADPH <=> H2O + NADP+ + Nitrosochloramphenicol in the cytosol. Chloramphenicol Microbiota nitroreduction, encoded by 1203603.3.2267.peg.
- Clonazepam + 3 H+ + 3 NADPH <=> 7-Aminoclonazepam + 2 H2O + 3 NADP+ in the cytosol. Clonazepam Microbiota nitroreduction, encoded by 1203603.3.2267.peg.
- Gemcitabine + H2O + H+ => 2,2-Difluorodeoxyuridine + Ammonium in the cytosol. Cytidine Deaminase (Gemcitabine), encoded by 1203603.3.957.peg.
- H2O + Lactulose => D-Fructose + D-Galactose in the periplasm. B-Galactosidase (Lactulose), Extracellular, periplasmatic, no gene assigned.
- 3 H+ + 3 NADPH + Nitrazepam, Benzalin, Neozepam <=> 7-Amino Nitrozepam + 2 H2O + 3 NADP+ in the cytosol. Nitrazepam Microbiota nitroreduction, encoded by 1203603.3.2267.peg.
- 2 Brivudine + O2 + 2 phosphate => 2 (E)-5-(2-Bromovinyl)Uracil + 2 alpha-D-Ribose 1-phosphate in the cytosol. Pyrimidine-Nucleoside Phosphorylase (Brivudine), encoded by 1203603.3.748_17.peg.
- phosphate + Sorivudine => (E)-5-(2-Bromovinyl)Uracil + alpha-D-Ribose 1-phosphate in the cytosol. Pyrimidine-Nucleoside Phosphorylase (Sorivudine), encoded by 1203603.3.748_17.peg.

Subsystem: Drug metabolism